One carbon pool by folate in Shewanella frigidimarina (strain NCIMB 400)
Subsystem of Path2Models BMID000000140549, a genome-scale metabolic model of Shewanella frigidimarina (strain NCIMB 400). It holds 26 reactions and 24 genes.
The model assigns no subsystems; reactions are grouped by the KEGG pathway of their KEGG reaction, so a group may be only a fragment of its pathway. Arrows are two-way because the pipeline did not curate directions.

reaction | equation | compartment | EC | gene rule | PMID
5,10-Methylenetetrahydrofolate:dUMP C-methyltransferase | (6R)-5,10-methylenetetrahydrofolate + dUMP <=> dTMP + dihydrofolate(2-) | intracellular | 2.1.1.45 | SFRI_RS15205 or MetaCyc_GIXS_3055_MONOMER | -
5,6,7,8-tetrahydrofolate:NAD+ oxidoreductase | H(+) + NADH(2-) + dihydrofolate(2-) <=> (6S)-5,6,7,8-tetrahydrofolate + NAD(+) | intracellular | 1.5.1.3 | folA or folM | -
dihydrofolate:NAD+ oxidoreductase | H(+) + NADH(2-) + folate <=> dihydrofolate(2-) + NAD(+) | intracellular | 1.5.1.3 | folA | -
5,6,7,8-tetrahydrofolate:NADP+ oxidoreductase | H(+) + dihydrofolate(2-) + NADPH <=> NADP(+) + (6S)-5,6,7,8-tetrahydrofolate | intracellular | 1.5.1.3 | folA or folM or MetaCyc_GIXS_3198_MONOMER | -
dihydrofolate:NADP+ oxidoreductase | H(+) + NADPH + folate <=> dihydrofolate(2-) + NADP(+) | intracellular | 1.5.1.3 | folA | -
5-methyltetrahydrofolate:NADP+ oxidoreductase | H(+) + (6R)-5,10-methylenetetrahydrofolate + NADPH <=> 5-methyltetrahydrofolate(2-) + NADP(+) | intracellular | 1.5.1.20, 1.7.99.5 | metF | -
5-Methyltetrahydrofolate:L-homocysteine S-methyltransferase | L-methionine zwitterion + (6S)-5,6,7,8-tetrahydrofolate <=> homocysteine zwitterion + 5-methyltetrahydrofolate(2-) | intracellular | 2.1.1.13, 2.1.1.14 | metH or SFRI_RS18395 or MetaCyc_GIXS_912_MONOMER | -
5-methyltetrahydrofolate:NAD+ oxidoreductase | H(+) + NADH(2-) + (6R)-5,10-methylenetetrahydrofolate <=> 5-methyltetrahydrofolate(2-) + NAD(+) | intracellular | 1.5.1.20 | metF or MetaCyc_GIXS_3664_MONOMER | -
5-methyltetrahydrofolate:ferredoxin oxidoreductase | 2 H(+) + 2 reduced ferredoxin + (6R)-5,10-methylenetetrahydrofolate <=> 2 oxidized ferredoxin + 5-methyltetrahydrofolate(2-) | intracellular | 1.5.7.1 | metF | -
Trimethylsulfonium:tetrahydrofolate N-methyltransferase | H(+) + 5-methyltetrahydrofolate(2-) + dimethyl sulfide <=> trimethylsulfonium + (6S)-5,6,7,8-tetrahydrofolate | intracellular | 2.1.1.19 | - | -
10-Formyltetrahydrofolate:5'-phosphoribosylglycinamide formyltransferase | H(+) + N(2)-formyl-N(1)-(5-phospho-D-ribosyl)glycinamide(2-) + (6S)-5,6,7,8-tetrahydrofolate <=> 10-formyltetrahydrofolate(2-) + N(1)-(5-phospho-D-ribosyl)glycinamide(1-) | intracellular | 2.1.2.2 | purN or purT or purH or MetaCyc_GIXS_1504_MONOMER | -
10-Formyltetrahydrofolate:5'-phosphoribosyl-5-amino-4-imidazolecarboxamide formyltransferase | 10-formyltetrahydrofolate(2-) + 5-amino-1-(5-phospho-D-ribosyl)imidazole-4-carboxamide(2-) <=> 5-formamido-1-(5-phospho-D-ribosyl)imidazole-4-carboxamide(2-) + (6S)-5,6,7,8-tetrahydrofolate | intracellular | 2.1.2.3 | purH or purN or purT or MetaCyc_GIXS_515_MONOMER | -
5,10-Methylenetetrahydrofolate:glycine hydroxymethyltransferase | (6R)-5,10-methylenetetrahydrofolate + H2O + glycine <=> L-serine + (6S)-5,6,7,8-tetrahydrofolate | intracellular | 2.1.2.1 | glyA or gcvT or MetaCyc_GIXS_1076_MONOMER | -
S-aminomethyldihydrolipoylprotein:(6S)-tetrahydrofolate aminomethyltransferase (ammonia-forming) | NH4(+) + dihydrolipoylprotein + (6R)-5,10-methylenetetrahydrofolate <=> (6S)-5,6,7,8-tetrahydrofolate + S(8)-aminomethyldihydrolipoylprotein | intracellular | 2.1.2.10 | gcvT or glyA | -
10-Formyltetrahydrofolate amidohydrolase | H2O + 10-formyltetrahydrofolate(2-) <=> H(+) + formate + (6S)-5,6,7,8-tetrahydrofolate | intracellular | 3.5.1.10 | purU or MetaCyc_GIXS_1316_MONOMER | -
Formate:tetrahydrofolate ligase (ADP-forming) | ATP + formate + (6S)-5,6,7,8-tetrahydrofolate <=> 10-formyltetrahydrofolate(2-) + ADP + phosphate | intracellular | 3.5.4.9, 6.3.4.3 | purH or purN or purT or MetaCyc_GIXS_2685_MONOMER | -
5,10-Methenyltetrahydrofolate 5-hydrolase (decyclizing) | H2O + (6R)-5,10-methenyltetrahydrofolate <=> H(+) + 10-formyltetrahydrofolate(2-) | intracellular | 3.5.4.9, 6.3.4.3 | folD or MetaCyc_GIXS_2685_MONOMER | -
10-Formyltetrahydrofolate:L-methionyl-tRNA N-formyltransferase | (6S)-5,6,7,8-tetrahydrofolate + N-formylmethionyl-tRNA(fMet) <=> 10-formyltetrahydrofolate(2-) + Met-tRNA(Met) | intracellular | 2.1.2.9 | fmt | -
R04326 | H2O + N(1)-(5-phospho-D-ribosyl)glycinamide(1-) + (6R)-5,10-methenyltetrahydrofolate <=> 2 H(+) + N(2)-formyl-N(1)-(5-phospho-D-ribosyl)glycinamide(2-) + (6S)-5,6,7,8-tetrahydrofolate | intracellular | 2.1.2.2 | purN or purT | -
5,6,7,8-tetrahydrofolate:NAD+ oxidoreductase | 2 H(+) + 2 NADH(2-) + folate <=> (6S)-5,6,7,8-tetrahydrofolate + 2 NAD(+) | intracellular | 1.5.1.3 | folA | -
5,10-methylenetetrahydrofolate:NAD+ oxidoreductase | (6R)-5,10-methylenetetrahydrofolate + NAD(+) <=> NADH(2-) + (6R)-5,10-methenyltetrahydrofolate | intracellular | 1.5.1.15, 1.5.1.5 | folD or MetaCyc_GIXS_2685_MONOMER | -
5,10-methylenetetrahydrofolate:NADP+ oxidoreductase | (6R)-5,10-methylenetetrahydrofolate + NADP(+) <=> (6R)-5,10-methenyltetrahydrofolate + NADPH | intracellular | 1.5.1.5 | folD or MetaCyc_GIXS_2685_MONOMER | -
5-Formyltetrahydrofolate cyclo-ligase (ADP-forming) | H(+) + ATP + 5-Formyltetrahydrofolate <=> H(+) + (6R)-5,10-methenyltetrahydrofolate + ADP + phosphate | intracellular | 6.3.3.2 | SFRI_RS16295 | -
S-Aminomethyldihydrolipoylprotein:(6S)-tetrahydrofolate aminomethyltransferase (ammonia-forming) | H2O + (6R)-5,10-methenyltetrahydrofolate <=> H(+) + 5-Formyltetrahydrofolate | intracellular | 2.1.2.10 | gcvT | -
5,6,7,8-tetrahydrofolate:NADP+ oxidoreductase | 2 H(+) + 2 NADPH + folate <=> 2 NADP(+) + (6S)-5,6,7,8-tetrahydrofolate | intracellular | 1.5.1.3 | folA | -
5,10-Methylenetetrahydrofolate:D-alanine 2-hydroxymethyltransferase | D-alanine zwitterion + (6R)-5,10-methylenetetrahydrofolate + H2O <=> 2-methylserine zwitterion + (6S)-5,6,7,8-tetrahydrofolate | intracellular | 2.1.2.7 | glyA or gcvT | -